2-Oxocarboxylic acid metabolism in an organism or community that the file does not name
Subsystem of model_spneumoniaeR6 (BioSystemsUM/biomeneco), a genome-scale metabolic model of an organism or community that the file does not name. It holds 17 reactions and 12 genes.

1. (2R,3S)-3-Isopropylmalate+NAD+=>(2S)-2-Isopropyl-3-oxosuccinate+NADH+H+ (R04426_C3_cytop), EC 1.1.1.85
   (2R,3S)-3-Isopropylmalate + NAD+ -> NADH + (2S)-2-Isopropyl-3-oxosuccinate + H+  (cytoplasmic)
   Genes: leuB

2. (2S)-2-Isopropyl-3-oxosuccinate=>4-Methyl-2-oxopentanoate+CO2 (R01652_C3_cytop), EC 1.1.1.85
   (2S)-2-Isopropyl-3-oxosuccinate -> 4-Methyl-2-oxopentanoate + CO2  (cytoplasmic)
   Genes: leuB or spr1140

3. 4-Methyl-2-oxopentanoate+L-Glutamate=>L-Leucine+2-Oxoglutarate (R01090_C3_cytop), EC 2.6.1.42, 2.6.1.6
   4-Methyl-2-oxopentanoate + L-Glutamate -> 2-Oxoglutarate + L-Leucine  (cytoplasmic)
   Genes: ilvE

4. L-Phenylalanine+2-Oxoglutarate<=>Phenylpyruvate+L-Glutamate (R00694_C3_cytop), EC 2.6.1.1, 2.6.1.5, 2.6.1.57, 2.6.1.9
   2-Oxoglutarate + L-Phenylalanine <-> Phenylpyruvate + L-Glutamate  (cytoplasmic)
   Genes: aspC or spr1404 or aspB

5. (S)-3-Methyl-2-oxopentanoicacid+L-Glutamate=>L-Isoleucine+2-Oxoglutarate (R02199_C3_cytop), EC 2.6.1.42
   (S)-3-Methyl-2-oxopentanoic acid + L-Glutamate -> 2-Oxoglutarate + L-Isoleucine  (cytoplasmic)
   Genes: ilvE

6. Oxaloacetate+L-Glutamate=>L-Aspartate+2-Oxoglutarate (R00355_C3_cytop), EC 2.6.1.1
   Oxaloacetate + L-Glutamate -> 2-Oxoglutarate + L-Aspartate  (cytoplasmic)
   Genes: spr1404 or aspC or aspB

7. ATP+L-Aspartate=>ADP+4-Phospho-L-aspartate (R00480_C3_cytop), EC 2.7.2.4
   L-Aspartate + ATP -> 4-Phospho-L-aspartate + ADP  (cytoplasmic)
   Genes: lysC

8. 4-Phospho-L-aspartate+NADPH+H+=>L-Aspartate4-semialdehyde+Orthophosphate+NADP+ (R02291_C3_cytop), EC 1.2.1.11
   H+ + 4-Phospho-L-aspartate + NADPH -> NADP+ + L-Aspartate 4-semialdehyde + Orthophosphate  (cytoplasmic)
   Genes: asd

9. 3-Methyl-2-oxobutanoicacid+L-Glutamate=>L-Valine+2-Oxoglutarate (R01214_C3_cytop), EC 2.6.1.42, 2.6.1.6
   3-Methyl-2-oxobutanoic acid + L-Glutamate -> L-Valine + 2-Oxoglutarate  (cytoplasmic)
   Genes: ilvE

10. (R)-2,3-Dihydroxy-3-methylpentanoate+NADP+<=>(R)-3-Hydroxy-3-methyl-2-oxopentanoate+NADPH+H+ (R05068_C3_cytop), EC 1.1.1.86
   NADP+ + (R)-2,3-Dihydroxy-3-methylpentanoate <-> H+ + NADPH + (R)-3-Hydroxy-3-methyl-2-oxopentanoate  (cytoplasmic)
   Genes: ilvC

11. (S)-2-Aceto-2-hydroxybutanoate<=>(R)-3-Hydroxy-3-methyl-2-oxopentanoate (R05069_C3_cytop), EC 1.1.1.86, 5.4.99.3
   (S)-2-Aceto-2-hydroxybutanoate <-> (R)-3-Hydroxy-3-methyl-2-oxopentanoate  (cytoplasmic)
   Genes: ilvC

12. (R)-2,3-Dihydroxy-3-methylpentanoate=>(S)-3-Methyl-2-oxopentanoicacid+H2O (R05070_C3_cytop), EC 4.2.1.9
   (R)-2,3-Dihydroxy-3-methylpentanoate -> H2O + (S)-3-Methyl-2-oxopentanoic acid  (cytoplasmic)
   Genes: ilvD

13. Pyruvate+2-Oxobutanoate=>(S)-2-Aceto-2-hydroxybutanoate+CO2 (R08648_C3_cytop), EC 2.2.1.6
   Pyruvate + 2-Oxobutanoate -> (S)-2-Aceto-2-hydroxybutanoate + CO2  (cytoplasmic)
   Genes: ilvB and ilvH

14. 2Pyruvate=>(S)-2-Acetolactate+CO2 (R00226_C3_cytop), EC 2.2.1.6
   2 Pyruvate -> (S)-2-Acetolactate + CO2  (cytoplasmic)
   Genes: ilvB and ilvH

15. (S)-2-Acetolactate=>3-Hydroxy-3-methyl-2-oxobutanoicacid (R05071_C3_cytop), EC 1.1.1.86, 5.4.99.3
   (S)-2-Acetolactate -> 3-Hydroxy-3-methyl-2-oxobutanoic acid  (cytoplasmic)
   Genes: ilvC

16. 3-Hydroxy-3-methyl-2-oxobutanoicacid+NADPH+H+=>(R)-2,3-Dihydroxy-3-methylbutanoate+NADP+ (R04440_C3_cytop), EC 1.1.1.86
   3-Hydroxy-3-methyl-2-oxobutanoic acid + H+ + NADPH -> NADP+ + (R)-2,3-Dihydroxy-3-methylbutanoate  (cytoplasmic)
   Genes: ilvC

17. (R)-2,3-Dihydroxy-3-methylbutanoate=>3-Methyl-2-oxobutanoicacid+H2O (R04441_C3_cytop), EC 4.2.1.9
   (R)-2,3-Dihydroxy-3-methylbutanoate -> H2O + 3-Methyl-2-oxobutanoic acid  (cytoplasmic)
   Genes: ilvD